# De Novo Triacylglycerol Biosynthesis TG(18:2(9Z,12Z)/18:4(6Z,9Z,12Z,15Z)/18:4(6Z,9Z,12Z,15Z)) (SMP0090711, PW091731)

Organism: Rattus norvegicus
Category: Metabolic

## Summary
A triglyceride (TG, triacylglycerol, TAG, or triacylglyceride) is an ester derived from glycerol and three fatty acids. Triglycerides are the main constituents of body fat in humans and other animals, as well as vegetable fat. They are also present in the blood to enable the bidirectional transference of adipose fat and blood glucose from the liver, and are a major component of human skin oils (Wikipedia). De novo biosynthesis of triglycerides is also known as the phosphatidic acid pathway, and it is mainly associated with the liver and adipose tissue. All membrane-localized enzymes are coloured dark green in the image. First, dihydroxyacetone phosphate (or glycerone phosphate) from glycolysis is used by the cytosolic enzyme glycerol-3-phosphate dehydrogenase [NAD(+)] to synthesize sn-glycerol 3-phosphate. Second, the mitochondrial outer membrane enzyme glycerol-3-phosphate acyltransferase esterifies an acyl-group to the sn-1 position of sn-glycerol 3-phosphate to form 1-acyl-sn-glycerol 3-phosphate (lysophosphatidic acid or LPA). The next three steps are localized to the endoplasmic reticulum membrane. The enzyme 1-acyl-sn-glycerol-3-phosphate acyltransferase converts LPA into phosphatidic acid (1,2-diacyl-sn-glycerol 3-phosphate) by esterifying an acyl-group to the sn-2 position of the glycerol backbone. Next, magnesium-dependent phosphatidate phosphatase catalyzes the conversion of phosphatidic acid into diacylglycerol. Last, the enzyme diacylglycerol O-acyltransferase synthesizes triacylglycerol from diacylglycerol and a fatty acyl-CoA.

## Reactions
1. NADH + Dihydroxyacetone phosphate + Hydrogen Ion => NAD + Glycerol 3-phosphate; catalyst: Glycerol-3-phosphate dehydrogenase [NAD(+)], cytoplasmic (Gpd1l)
2. Linoleoyl-CoA + Glycerol 3-phosphate => Coenzyme A + LPA(18:2(9Z,12Z)/0:0); catalyst: Glycerol-3-phosphate acyltransferase 2, mitochondrial (Gpat2)
3. Transport: LPA(18:2(9Z,12Z)/0:0) [Mitochondrial Outer Membrane] => LPA(18:2(9Z,12Z)/0:0) [Endoplasmic Reticulum Membrane]
4. LPA(18:2(9Z,12Z)/0:0) + Stearidonoyl-CoA => Coenzyme A + PA(18:2(9Z,12Z)/18:4(6Z,9Z,12Z,15Z)); catalyst: 1-acylglycerol-3-phosphate O-acyltransferase 1
5. Water + PA(18:2(9Z,12Z)/18:4(6Z,9Z,12Z,15Z)) => DG(18:2(9Z,12Z)/18:4(6Z,9Z,12Z,15Z)/0:0) + Phosphate; catalyst: Lipin 2
6. DG(18:2(9Z,12Z)/18:4(6Z,9Z,12Z,15Z)/0:0) + Stearidonoyl-CoA => Coenzyme A + TG(18:2(9Z,12Z)/18:4(6Z,9Z,12Z,15Z)/18:4(6Z,9Z,12Z,15Z)); catalyst: Diacylglycerol O-acyltransferase (Dgat1)

## Linked pathways
Glycolysis via Dihydroxyacetone phosphate

## Proteins
Glycerol-3-phosphate dehydrogenase [NAD(+)] (Gpd1l, D3ZAP9); Glycerol-3-phosphate acyltransferase 2, mitochondrial (Gpat2, D3ZI76); 1-acylglycerol-3-phosphate O-acyltransferase 1; Lipin 2; Diacylglycerol O-acyltransferase 1 (Dgat1, Q9ERM3)

## Metabolites
Coenzyme A; DG(18:2(9Z,12Z)/18:4(6Z,9Z,12Z,15Z)/0:0); Dihydroxyacetone phosphate; Glycerol 3-phosphate; Hydrogen Ion; LPA(18:2(9Z,12Z)/0:0); Linoleoyl-CoA; NAD; NADH; PA(18:2(9Z,12Z)/18:4(6Z,9Z,12Z,15Z)); Phosphate; Stearidonoyl-CoA; TG(18:2(9Z,12Z)/18:4(6Z,9Z,12Z,15Z)/18:4(6Z,9Z,12Z,15Z)); Water